nicotine biosynthesis in an organism or community that the file does not name
Subsystem of output_pathwaytools_IAI1 (PaulineGHG/aucomana), a genome-scale metabolic model of an organism or community that the file does not name. It holds 3 reactions and 3 genes.

1. quinolinate synthase, L-aspartate oxidase (B protein) subunit
   L-aspartate + dioxygen => H+ + 2-iminosuccinate + hydrogen peroxide  (cytosol)
   Genes: ECIAI1_2688

2. quinolinate synthase, subunit A
   2-iminosuccinate + glycerone phosphate => quinolinate + 2 H2O + phosphate  (cytosol)
   Genes: ECIAI1_0718

3. quinolinate phosphoribosyltransferase
   5-phospho-α-D-ribose 1-diphosphate + quinolinate + 2 H+ => CO2 + β-nicotinate D-ribonucleotide + diphosphate  (cytosol)
   Genes: ECIAI1_0106